One subsystem of AGORA2 Bacteroides xylanisolvens CL03T12C04, a genome-scale metabolic model of Bacteroides xylanisolvens CL03T12C04, version 2.01: 28 reactions and 20 genes.

1. (2S)-alpha-Leucine 2,3-aminomutase
   L-leucine <=> (3R)-beta-Leucine  (cytosol)
   Genes: HMPREF1074_RS18635

2. dihydroxy-acid dehydratase (2,3-dihydroxy-3-methylbutanoate), EC 4.2.1.9
   (R)-2,3-Dihydroxy-3-methylbutanoate => 3-methyl-2-oxobutanoate + Water  (cytosol)
   Genes: 997892.3.3496.peg

3. 3-methyl-2-oxobutanoate synthase, EC 2.3.3.13, 4.1.3.12
   3-Carboxy-3-hydroxy-4-methylpentanoate + Coenzyme A + proton <=> 3-methyl-2-oxobutanoate + Acetyl-CoA + Water  (cytosol)
   Genes: 997892.3.4268.peg

4. Valine Transaminase, EC 2.6.1.42, 2.6.1.6
   2-Oxoglutarate + L-valine <=> 3-methyl-2-oxobutanoate + L-glutamate  (cytosol)
   Genes: 997892.3.71_18.peg

5. Isoleucine Transaminase, EC 2.6.1.42
   2-Oxoglutarate + L-isoleucine <=> 3-methyl-2-oxopentanoate + L-glutamate  (cytosol)
   Genes: 997892.3.71_18.peg

6. 2-oxoisovalerate dehydrogenase (acylating; 3-methyl-2-oxopentanoate), EC 1.2.1.25
   3-methyl-2-oxopentanoate + Coenzyme A + Nicotinamide adenine dinucleotide => 2-methylbutanoyl-CoA(4-) + Carbon dioxide + Nicotinamide adenine dinucleotide - reduced  (cytosol)

7. Leucine Transaminase, EC 2.6.1.42, 2.6.1.6, 2.6.1.67
   2-Oxoglutarate + L-leucine <=> 4-methyl-2-oxopentanoate + L-glutamate  (cytosol)
   Genes: 997892.3.71_18.peg

8. 2-oxoisovalerate dehydrogenase (acylating; 4-methyl-2-oxopentaoate), EC 1.2.1.25
   4-methyl-2-oxopentanoate + Coenzyme A + Nicotinamide adenine dinucleotide <=> Carbon dioxide + Isovaleryl-CoA + Nicotinamide adenine dinucleotide - reduced  (cytosol)

9. citramalate synthase
   Acetyl-CoA + Water + Pyruvate => (R)-2-Methylmalate + Coenzyme A + proton  (cytosol)
   Genes: 997892.3.4271.peg

10. (2R,3S)-3-methylmalate:NAD+ oxidoreductase
   D-erythro-3-Methylmalate + Nicotinamide adenine dinucleotide => 2-Oxobutanoate + Carbon dioxide + Nicotinamide adenine dinucleotide - reduced  (cytosol)
   Genes: 997892.3.4272.peg

11. (S)-2-Aceto-2-hydroxybutanoate pyruvate-lyase (carboxylating), EC 2.2.1.6
   2-Oxobutanoate + Hydroxy ethyl Thiamin diphosphate <=> (S)-2-Aceto-2-hydroxybutanoate + Thiamine diphosphate  (cytosol)
   Genes: 997892.3.3494_7.peg or 997892.3.3495_6.peg

12. (S)-2-Aceto-2-hydroxybutanoate isomerase, EC 1.1.1.86, 5.4.99.3
   (S)-2-Aceto-2-hydroxybutanoate <=> (R)-3-Hydroxy-3-methyl-2-oxopentanoate  (cytosol)
   Genes: (WP_008024804.1 or HMPREF1074_RS06490) or (WP_008024804.1 or HMPREF1074_RS06490)

13. (R)-2,3-Dihydroxy-3-methylpentanoate:NADP+ oxidoreductase, EC 1.1.1.86
   (R)-2,3-Dihydroxy-3-methylpentanoate + Nicotinamide adenine dinucleotide phosphate <=> (R)-3-Hydroxy-3-methyl-2-oxopentanoate + proton + Nicotinamide adenine dinucleotide phosphate - reduced  (cytosol)
   Genes: (WP_008024804.1 or HMPREF1074_RS06490) or (HMPREF1074_RS06490 or WP_008024804.1)

14. ketol-acid reductoisomerase (2-Acetolactate), EC 1.1.1.86
   (S)-2-Aceto-2-hydroxybutanoate + proton + Nicotinamide adenine dinucleotide phosphate - reduced <=> (R)-2,3-Dihydroxy-3-methylpentanoate + Nicotinamide adenine dinucleotide phosphate  (cytosol)
   Genes: 997892.3.3492.peg

15. Dihydroxy-acid dehydratase (2,3-dihydroxy-3-methylpentanoate), EC 4.2.1.9
   (R)-2,3-Dihydroxy-3-methylpentanoate => 3-methyl-2-oxopentanoate + Water  (cytosol)
   Genes: 997892.3.3496.peg

16. pyruvatethiamin diphosphate acetaldehydetransferase, EC 2.2.1.6
   proton + Pyruvate + Thiamine diphosphate => Carbon dioxide + Hydroxy ethyl Thiamin diphosphate  (cytosol)
   Genes: HMPREF1074_RS06475 and (ilvN [WP_004299476.1] or HMPREF1074_RS06480)

17. 2-Acetolactate pyruvate-lyase (carboxylating), EC 2.2.1.6
   (S)-2-Acetolactate + Thiamine diphosphate <=> Hydroxy ethyl Thiamin diphosphate + Pyruvate  (cytosol)
   Genes: 997892.3.3494_7.peg or 997892.3.3495_6.peg

18. 3-isopropylmalate dehydrogenase (EC 1.1.1.85)
   3-Carboxy-2-hydroxy-4-methylpentanoate + Nicotinamide adenine dinucleotide <=> 3-Carboxy-4-methyl-2-oxopentanoate + proton + Nicotinamide adenine dinucleotide - reduced  (cytosol)
   Genes: 997892.3.4272.peg

19. 2-Oxo-4-methyl-3-carboxypentanoate decarboxylation, EC 1.1.1.85
   3-Carboxy-4-methyl-2-oxopentanoate + proton => 4-methyl-2-oxopentanoate + Carbon dioxide  (cytosol)

20. 3-isopropylmalate dehydratase, EC 4.2.1.33
   3-Carboxy-2-hydroxy-4-methylpentanoate <=> 2-Isopropylmaleate + Water  (cytosol)
   Genes: 997892.3.4269_15.peg or 997892.3.4270_16.peg

21. 2-isopropylmalate hydratase, EC 4.2.1.33
   2-Isopropylmaleate + Water <=> 3-Carboxy-3-hydroxy-4-methylpentanoate  (cytosol)
   Genes: 997892.3.4269_15.peg or 997892.3.4270_16.peg

22. ketol-acid reductoisomerase (2,3-dihydroxy-3-methylbutanoate), EC 1.1.1.86
   (R)-2,3-Dihydroxy-3-methylbutanoate + Nicotinamide adenine dinucleotide phosphate <=> (S)-2-Acetolactate + proton + Nicotinamide adenine dinucleotide phosphate - reduced  (cytosol)
   Genes: 997892.3.3492.peg

23. (S)-2-Acetolactate isomerase, EC 5.4.99.3, 1.1.1.86
   (S)-2-Acetolactate <=> 2-Oxo-3-hydroxyisovalerate  (cytosol)
   Genes: 997892.3.3492.peg

24. ketol-acid reductoisomerase (2,3-dihydroxy-3-methylbutanoate), EC 1.1.1.86
   (R)-2,3-Dihydroxy-3-methylbutanoate + Nicotinamide adenine dinucleotide phosphate <=> 2-Oxo-3-hydroxyisovalerate + proton + Nicotinamide adenine dinucleotide phosphate - reduced  (cytosol)
   Genes: 997892.3.3492.peg

25. Leucine oxidation by gut bacteria
   2 Water + 3 L-leucine => Carbon dioxide + 2 Isocaproate + Isovalerate, 3-Methylbutanoate + 3 Ammonium  (cytosol)

26. Methylmalonyl Coenzyme A Decarboxylase, EC 4.1.1.9
   proton + (S)-methylmalonyl-CoA(5-) => Carbon dioxide + Propanoyl-CoA  (cytosol)
   Genes: (HMPREF1074_RS20575 or HMPREF1074_RS02275) or HMPREF1074_RS02260

27. L-Valine carboxy-lyase
   proton + L-valine <=> Carbon dioxide + Isobutylamine  (cytosol)
   Genes: HMPREF1074_RS09770

28. Valine oxidation by gut bacteria
   4 Water + 5 L-valine => Carbon dioxide + proton + 6 Isobutyrate, 2-Methylpropanoate + 5 Ammonium  (cytosol)

Subsystem: Valine, leucine, and isoleucine metabolism